One subsystem of KBase model GCF_001190945.1, a genome-scale metabolic model of Luteipulveratus mongoliensis: 9 reactions and 6 genes.
The model file names no subsystems; reactions are grouped by the subsystem or pathway that their identifiers have in BiGG, VMH, KEGG or MetaCyc, so a group may be only a fragment of its pathway.

1. D-ribulose 5-phosphate formate-lyase (L-3,4-dihydroxybutan-2-one 4-phosphate-forming), EC 4.1.99.12
   D-Ribulose5-phosphate -> Formate + H+ + 3-4-dihydroxy-2-butanone4-phosphate  (cytosol)
   Genes: VV02_RS14025

2. 5-amino-6-(D-ribitylamino)uracil butanedionetransferase, EC 2.5.1.78
   4--1-D-Ribitylamino-5-aminouracil + 3-4-dihydroxy-2-butanone4-phosphate <-> 2 H2O + Phosphate + H+ + 6-7-Dimethyl-8--1-D-ribityllumazine  (cytosol)
   Genes: VV02_RS14030

3. 6,7-Dimethyl-8-(1-D-ribityl)lumazine:6,7-dimethyl-8-(1-D-ribityl)lumazine 2,3-butanediyltransferase, EC 2.5.1.9
   H+ + 2 6-7-Dimethyl-8--1-D-ribityllumazine -> Riboflavin + 4--1-D-Ribitylamino-5-aminouracil  (cytosol)
   Genes: VV02_RS14015

4. ATP:riboflavin 5'-phosphotransferase, EC 2.7.1.26
   ATP + Riboflavin <-> ADP + FMN + H+  (cytosol)
   Genes: VV02_RS12370

5. ATP:FMN adenylyltransferase, EC 2.7.7.2
   ATP + FMN -> PPi + FAD  (cytosol)
   Genes: VV02_RS12370

6. GTP 7,8-8,9-dihydrolase (diphosphate-forming), EC 3.5.4.25
   3 H2O + GTP -> PPi + Formate + 3 H+ + 2,5-Diamino-6-(5'-phosphoribosylamino)-4-pyrimidineone  (cytosol)
   Genes: VV02_RS14025

7. 2,5-Diamino-6-hydroxy-4-(5-phosphoribosylamino)-pyrimidine 2-aminohydrolase, EC 3.5.4.26
   H2O + H+ + 2,5-Diamino-6-(5'-phosphoribosylamino)-4-pyrimidineone -> NH3 + 5-Amino-6--5-phosphoribosylaminouracil  (cytosol)
   Genes: VV02_RS14785 and VV02_RS14010

8. 5-amino-6-(5-phosphoribitylamino)uracil:NADP+ 1'-oxidoreductase, EC 1.1.1.193
   NADP + 5-Amino-6--5-phosphoribitylaminouracil <-> NADPH + H+ + 5-Amino-6--5-phosphoribosylaminouracil  (cytosol)
   Genes: VV02_RS14785 and VV02_RS14010

9. pyrimidine phosphatase, EC 3.1.3.-, 3.1.3.104
   H2O + 5-Amino-6--5-phosphoribitylaminouracil -> Phosphate + 4--1-D-Ribitylamino-5-aminouracil  (cytosol)

Subsystem: Riboflavin metabolism